A KEGG organism pathway
Organism: Citrobacter sp. CRE-46 (Prokaryotes > Bacteria > Enterobacteria > Citrobacter)
Derived from the reference map by orthology, which does not show that the pathway is active here.
Only part of this genome's gene assignments is listed here.

[Genes]
flgA (AN232_20300): flagellar basal body P-ring formation protein FlgA [K02386]
flgA (AN232_25165): flagellar basal body P-ring formation protein FlgA [K02386]
AN232_20295: flagellar basal body rod protein FlgB [K02387]
flgG (AN232_20270): flagellar basal-body rod protein FlgG [K02392]
flgG (AN232_25135): flagellar basal-body rod protein FlgG [K02392]
AN232_20265: flagellar basal body L-ring protein FlgH [K02393]
flgJ (AN232_20255): peptidoglycan hydrolase FlgJ [K02395]
flgL (AN232_20245): flagellar hook-associated protein 3 FlgL [K02397]
flgL (AN232_25110): flagellar hook-associated protein 3 FlgL [K02397]
AN232_20310: flagella biosynthesis chaperone FlgN [K02399]
flhA (AN232_14915): flagellar biosynthesis protein FlhA [K02400]
flhA (AN232_25280): flagellar biosynthesis protein FlhA [K02400]
AN232_14620: flagellin FliC [K02406]
AN232_14565: flagellar motor switch protein FliG [K02410]
AN232_14560: flagellar assembly protein FliH [K02411]
fliI (AN232_14555): flagellum-specific ATP synthase FliL [K02412; EC 7.4.2.8]
AN232_25220: flagellar protein export ATPase FliI [K02412; EC 7.4.2.8]
fliJ (AN232_14550): flagellar protein FliJ [K02413]
AN232_25070: flagellar hook-length control protein FliK [K02414]
fliP (AN232_14520): flagellar biosynthesis protein FliP [K02419]
fliP (AN232_25260): flagellar biosynthesis protein FliP [K02419]
fliQ (AN232_14515): flagellar biosynthetic protein FliQ [K02420]
AN232_25265: flagellar type III secretion system protein FliQ [K02420]
fliS (AN232_14605): flagellar secretion chaperone FliS [K02422]
fliS (AN232_25080): flagellar secretion chaperone FliS [K02422]
AN232_14600: flagella biosynthesis regulatory protein FliT [K02423]
AN232_14640: cystine ABC transporter substrate-binding protein [K02424]
flhe (AN232_14920): flagellar protein FlhE [K03516]

This pathway is Flagellar assembly - Citrobacter sp. CRE-46.
KEGG pathway cie02040
Class: Cellular Processes > Cell motility
